One subsystem of KBase model GCF_000023905.1, a genome-scale metabolic model of Leptotrichia buccalis C-1013-b: 5 reactions and 3 genes.
The model file names no subsystems; reactions are grouped by the subsystem or pathway that their identifiers have in BiGG, VMH, KEGG or MetaCyc, so a group may be only a fragment of its pathway.

- H2O + Bactoprenyl diphosphate -> Phosphate + 2 H+ + Undecaprenylphosphate in the cytosol. Undecaprenyl-diphosphate phosphohydrolase (EC 3.6.1.27), encoded by LEBU_RS09495.
- Undecaprenylphosphate + UDPMurAc(oyl-L-Ala-D-gamma-Glu-L-Lys-D-Ala-D-Ala) <-> UMP + MurAc(oyl-L-Ala-D-gamma-Glu-L-Lys-D-Ala-D-Ala)-diphospho- undecaprenol in the cytosol. UDPMurAc(oyl-L-Ala-D-gamma-Glu-L-Lys-D-Ala-D-Ala):undecaprenyl-phosphate phospho-N-acetylmuramoyl-pentapeptide-transferase (EC 2.7.8.13), encoded by LEBU_RS01035.
- Undecaprenylphosphate + UDP-N-acetylmuramoyl-L-alanyl-D-glutamyl-6-carboxy-L-lysyl-D-alanyl- D-alanine <-> UMP + Undecaprenyl-diphospho-N-acetylmuramoyl-L-alanyl-D-glutamyl-meso-2-6-diaminopimeloyl-D-alanyl-D-alanine in the cytosol. UDP-N-acetylmuramoyl-L-alanyl-gamma-D-glutamyl-meso-2,6-diaminopimeloyl-D-alanyl-D-alanine:undecaprenyl-phosphate phospho-N-acetylmuramoyl-pentapeptide-transferase (EC 2.7.8.13), encoded by LEBU_RS01035.
- UDP-N-acetylglucosamine + Undecaprenyl-diphospho-N-acetylmuramoyl-L-alanyl-D-glutamyl-meso-2-6-diaminopimeloyl-D-alanyl-D-alanine <-> UDP + Undecaprenyl-diphospho-N-acetylmuramoyl--N-acetylglucosamine-L-ala-D-glu-meso-2-6-diaminopimeloyl-D-ala-D-ala in the cytosol. UDP-N-acetyl-D-glucosamine:undecaprenyl-diphospho-N-acetylmuramoyl-L-alanyl-gamma-D-glutamyl-meso-2,6-diaminopimeloyl-D-alanyl-D-alanine 4-beta-N-acetylglucosaminlytransferase (EC 2.4.1.227), encoded by LEBU_RS01050.
- UDP-N-acetylglucosamine + MurAc(oyl-L-Ala-D-gamma-Glu-L-Lys-D-Ala-D-Ala)-diphospho- undecaprenol <-> UDP + Undecaprenyl-diphospho-N-acetylmuramoyl-(N-acetylglucosamine)-L-alanyl-gamma-D-glutamyl-L-lysyl-D-alanyl-D-alanine in the cytosol. UDP-N-acetyl-D-glucosamine:N-acetyl-alpha-D-muramyl(oyl-L-Ala-gamma-D-Glu-L-Lys-D-Ala-D-Ala)-diphosphoundecaprenol 4-beta-N-acetylglucosaminlytransferase (EC 2.4.1.227), encoded by LEBU_RS01050.

Subsystem: Peptidoglycan biosynthesis